One subsystem of L_lactis_NZ9000 (DriesClose/Validation-PaRMMoSaHN), a genome-scale metabolic model of an organism or community that the file does not name: 22 reactions and 10 genes.

1. L-Tryptophan:2-oxoglutarate aminotransferase, EC 2.6.1.1, 2.6.1.57, 2.6.1.27
   2-Oxoglutarate + L-Tryptophan ⇌ L-Glutamate + Indolepyruvate  (cytosol)
   Genes: KDHFCO_00365 or KDHFCO_00920 or KDHFCO_10455

2. L-Phenylalanine:2-oxoglutarate aminotransferase, EC 2.6.1.1, 2.6.1.57, 2.6.1.27
   2-Oxoglutarate + L-Phenylalanine ⇌ L-Glutamate + Phenylpyruvate  (cytosol)
   Genes: KDHFCO_00365 or KDHFCO_00920 or KDHFCO_10455

3. 5-Hydroxy-L-tryptophan:2-oxoglutarate aminotransferase, EC 2.6.1.1, 2.6.1.57, 2.6.1.27
   2-Oxoglutarate + 5-Hydroxy-L-tryptophan ⇌ L-Glutamate + 5-Hydroxyindolepyruvate  (cytosol)
   Genes: KDHFCO_00365 or KDHFCO_00920 or KDHFCO_10455

4. L-phenylalanine:pyruvate aminotransferase, EC 2.6.1.58
   Pyruvate + L-Phenylalanine ⇌ L-Alanine + Phenylpyruvate  (cytosol)

5. L-tyrosine:pyruvate aminotransferase, EC 2.6.1.58
   Pyruvate + L-Tyrosine ⇌ L-Alanine + p-hydroxyphenylpyruvate  (cytosol)

6. Ethanol:NAD+ oxidoreductase, EC 1.1.1.1
   NAD + Ethanol ⇌ H+ + NADH + Acetaldehyde  (cytosol)
   Genes: KDHFCO_04990 or KDHFCO_12640

7. Glycerol:NAD+ oxidoreductase, EC 1.1.1.1
   NAD + Glycerol ⇌ H+ + NADH + D-Glyceraldehyde  (cytosol)
   Genes: KDHFCO_01455 or KDHFCO_01865 or KDHFCO_04990 or KDHFCO_06540 or KDHFCO_10675 or KDHFCO_12640

8. Retinol:NAD+ oxidoreductase, EC 1.1.1.1
   NAD + Retinol ⇌ H+ + NADH + Retinal  (cytosol)
   Genes: KDHFCO_00495 or KDHFCO_04990 or KDHFCO_12640

9. Propane-1,3-diol:NAD+ 1-oxidoreductase, EC 1.1.1.1
   H+ + NADH + Propanal ⇌ NAD + Optal  (cytosol)
   Genes: KDHFCO_04990 or KDHFCO_12640

10. Phenylethylalcohol:NAD+ oxidoreductase, EC 1.1.1.1
   NAD + 2-phenylethanol ⇌ H+ + NADH + alpha-Tolualdehyde  (cytosol)
   Genes: KDHFCO_04990 or KDHFCO_12640

11. 4-Hydroxyphenylethanol:NAD+ oxidoreductase, EC 1.1.1.1
   NAD + Tyrosol ⇌ H+ + NADH + 4-Hydroxyphenylacetaldehyde  (cytosol)
   Genes: KDHFCO_04990 or KDHFCO_12640

12. rxn03282, EC 1.1.1.1
   NAD + 5beta-Cholestane-3alpha,7alpha,26-triol ⇌ H+ + NADH + 3alpha,7alpha-Dihydroxy-5beta-cholestan-26-al  (cytosol)
   Genes: KDHFCO_04990 or KDHFCO_12640

13. 3,4-Dihydroxyphenylethyleneglycol:NAD+ oxidoreductase, EC 1.1.1.1
   NAD + 3,4-Dihydroxyphenylethyleneglycol ⇌ H+ + NADH + 3,4-Dihydroxymandelaldehyde  (cytosol)
   Genes: KDHFCO_04990 or KDHFCO_12640

14. 3-Methylbutanol:NAD(P) oxidoreductase, EC 1.1.1.1
   NAD + Isoamyl alcohol ⇌ H+ + NADH + 3-Methylbutanal  (cytosol)
   Genes: KDHFCO_04990 or KDHFCO_12640

15. 1-hydroxymethylnaphthalene:NAD+ oxidoreductase, EC 1.1.1.1
   NAD + 1-Naphthalenemethanol ⇌ H+ + NADH + 1-Naphthaldehyde  (cytosol)
   Genes: KDHFCO_04990 or KDHFCO_12640

16. (2-naphthyl)methanol:NAD+ oxidoreductase, EC 1.1.1.1
   NAD + (2-Naphthyl)methanol ⇌ H+ + NADH + 2-Naphthaldehyde  (cytosol)
   Genes: KDHFCO_04990 or KDHFCO_12640

17. Trichloroethanol:NAD+ oxidoreductase, EC 1.1.1.1
   H+ + NADH + Chloral hydrate → H2O + NAD + Trichloroethanol  (cytosol)
   Genes: KDHFCO_04990 or KDHFCO_12640

18. alcophosphamide:NAD+ oxidoreductase, EC 1.1.1.1
   H+ + NADH + Aldophosphamide ⇌ NAD + Alcophosphamide  (cytosol)
   Genes: KDHFCO_04990 or KDHFCO_12640

19. 2-phenyl-1,3-propanediol monocarbamate:NAD+ oxidoreductase, EC 1.1.1.1
   NAD + 2-Phenyl-1,3-propanediol monocarbamate ⇌ H+ + NADH + 3-Carbamoyl-2-phenylpropionaldehyde  (cytosol)
   Genes: KDHFCO_04990 or KDHFCO_12640

20. 4-hydroxy-5-phenyltetrahydro-1,3-oxazin-2-one:NAD+ oxidoreductase, EC 1.1.1.1
   NAD + 4-Hydroxy-5-phenyltetrahydro-1,3-oxazin-2-one ⇌ H+ + NADH + 5-Phenyl-1,3-oxazinane-2,4-dione  (cytosol)
   Genes: KDHFCO_04990 or KDHFCO_12640

21. trans-3-Chloro-2-propene-1-ol:NAD+ oxidoreductase, EC 1.1.1.1
   NAD + trans-3-Chloro-2-propene-1-ol ⇌ H+ + NADH + 3-Chloroallyl aldehyde  (cytosol)
   Genes: KDHFCO_04990 or KDHFCO_12640

22. cis-3-Chloro-2-propene-1-ol:NAD+ oxidoreductase, EC 1.1.1.1
   NAD + cis-3-Chloro-2-propene-1-ol ⇌ H+ + NADH + cis-3-Chloroallyl aldehyde  (cytosol)
   Genes: KDHFCO_04990 or KDHFCO_12640

Subsystem: L-tyrosine degradation III